Path2Models BMID000000140594: Steroid degradation
Organism: Mycobacterium sp. (strain JDM601)
11 reactions and 26 genes.
The model assigns no subsystems; reactions are grouped by the KEGG pathway of their KEGG reaction, so a group may be only a fragment of its pathway. Arrows are two-way because the pipeline did not curate directions.

1. 3,4-Dihydroxy-9,10-secoandrosta-1,3,5(10)-triene-9,17-dione:oxygen 4,5-oxidoreductase (decyclizing), EC 1.13.11.25
   H(+) + 3-Hydroxy-5,9,17-trioxo-4,5:9,10-disecoandrosta-1(10),2-dien-4-oate <-> 3,4-dihydroxy-9,10-secoandrosta-1,3,5(10)-triene-9,17-dione + dioxygen  (intracellular)
   Genes: JDM601_3853 or MetaCyc_GHLX_3898_MONOMER

2. 3-hydroxy-9,10-secoandrosta-1,3,5(10)-triene-9,17-dione,FMNH2:oxygen oxidoreductase, EC 1.14.14.12
   H(+) + H2O + 3,4-dihydroxy-9,10-secoandrosta-1,3,5(10)-triene-9,17-dione + flavin mononucleotide <-> FMNH2 + dioxygen + 3-hydroxy-9,10-secoandrosta-1,3,5(10)-triene-9,17-dione  (intracellular)
   Genes: JDM601_3852 or JDM601_3854 or MetaCyc_GHLX_3899_MONOMER

3. R09885
   3-hydroxy-9,10-secoandrosta-1,3,5(10)-triene-9,17-dione <-> 9alpha-hydroxyandrosta-1,4-diene-3,17-dione  (intracellular)

4. androsta-1,4-diene-3,17-dione,NADH:oxygen oxidoreductase (9alpha-hydroxylating), EC 1.14.13.142
   H2O + 9alpha-hydroxyandrosta-1,4-diene-3,17-dione + NAD(+) <-> H(+) + NADH(2-) + androsta-1,4-diene-3,17-dione + dioxygen  (intracellular)
   Genes: JDM601_3668 or JDM601_3855 or JDM601_4248 or JDM601_4270 or MetaCyc_GHLX_3713_MONOMER

5. androstenedione:acceptor Delta1-oxidoreductase, EC 1.3.99.4
   androstenedione + an oxidized electron acceptor <-> AH2 + androsta-1,4-diene-3,17-dione  (intracellular)
   Genes: JDM601_3683 or MetaCyc_GHLX_3728_MONOMER

6. 3-Oxo-5alpha-steroid:(acceptor) delta4-oxidoreductase, EC 1.3.99.5
   5alpha-androstane-3,17-dione + an oxidized electron acceptor <-> androstenedione + AH2  (intracellular)
   Genes: JDM601_2019 or JDM601_4251

7. 5-androstene-3,17-dione delta5-delta4-isomerase, EC 5.3.3.1
   androstenedione <-> 5-androstene-3,17-dione  (intracellular)
   Genes: JDM601_1031

8. cholest-4-en-3-one,NADH:oxygen oxidoreductase (26-hydroxylating), EC 1.14.13.141
   H2O + 3-oxocholest-4-en-26-ol + NAD(+) <-> H(+) + NADH(2-) + dioxygen + cholest-4-en-3-one  (intracellular)
   Genes: JDM601_3609 or JDM601_3692 or JDM601_3652 or MetaCyc_GHLX_3737_MONOMER

9. Cholesterol:oxygen oxidoreductase, EC 1.1.3.6
   cholesterol + dioxygen <-> hydrogen peroxide + cholest-4-en-3-one  (intracellular)
   Genes: JDM601_0848 or JDM601_3221 or MetaCyc_GHLX_862_MONOMER or MetaCyc_GHLX_3103_MONOMER or MetaCyc_GHLX_3265_MONOMER

10. cholesterol:NAD+ 3-oxidoreductase, EC 1.1.1.145, 5.3.3.1
   H(+) + NADH(2-) + cholest-4-en-3-one <-> cholesterol + NAD(+)  (intracellular)
   Genes: JDM601_1056

11. 4,5:9,10-diseco-3-hydroxy-5,9,17-trioxoandrosta-1(10),2-diene-4-oate hydrolase ( (2Z,4Z)-2-hydroxyhexa-2,4-dienoate-forming), EC 3.7.1.17
   H2O + 3-Hydroxy-5,9,17-trioxo-4,5:9,10-disecoandrosta-1(10),2-dien-4-oate <-> H(+) + 2-Hydroxy-cis-hex-2,4-dienoate + 9,17-dioxo-1,2,3,4,10,19-hexanorandrostan-5-oate  (intracellular)
   Genes: MetaCyc_GHLX_3661_MONOMER

Genes: JDM601_0848, JDM601_3221, MetaCyc_GHLX_862_MONOMER, MetaCyc_GHLX_3103_MONOMER, MetaCyc_GHLX_3265_MONOMER, JDM601_3609, JDM601_3692, JDM601_3652, MetaCyc_GHLX_3737_MONOMER, JDM601_3852, JDM601_3854, MetaCyc_GHLX_3899_MONOMER, JDM601_3853, MetaCyc_GHLX_3898_MONOMER, JDM601_1056, JDM601_3683, MetaCyc_GHLX_3728_MONOMER, JDM601_3668, JDM601_3855, JDM601_4248, JDM601_4270, MetaCyc_GHLX_3713_MONOMER, JDM601_2019, JDM601_4251, JDM601_1031, MetaCyc_GHLX_3661_MONOMER